# Biosynthesis of cofactors - Sinorhizobium americanum (part 2 of 2)
KEGG pathway same01240
Organism: Sinorhizobium americanum (Prokaryotes > Bacteria > Alphaproteobacteria > Sinorhizobium)
Derived from the reference map by orthology, which does not show that the pathway is active here.

## Riboflavin biosynthesis, plants and bacteria, GTP => riboflavin/FMN/FAD (module M00125, partly present)
Step 3: 5-Amino-6-(5'-phosphoribosylamino)uracil => 5-Amino-6-(5'-phospho-D-ribitylamino)uracil. 5-Amino-6-(5'-phospho-D-ribitylamino)uracil + NADP+ <=> 5-Amino-6-(5'-phosphoribosylamino)uracil + NADPH + H+ (R03458, EC 1.1.1.193). Catalysed by diaminohydroxyphosphoribosylaminopyrimidine deaminase / 5-amino-6-(5-phosphoribosylamino)uracil reductase: ribD.
Step 4: 5-Amino-6-(5'-phospho-D-ribitylamino)uracil => 5-Amino-6-(1-D-ribitylamino)uracil. Reaction R07280. No gene is listed for this step.
Step 5: New starting compound: D-Ribulose 5-phosphate => L-3,4-Dihydroxybutan-2-one 4-phosphate. D-Ribulose 5-phosphate <=> L-3,4-Dihydroxybutan-2-one 4-phosphate + Formate (R07281, EC 4.1.99.12). Catalysed by 3,4-dihydroxy 2-butanone 4-phosphate synthase: ribB (SAMCFNEI73_pC1933); 3,4-dihydroxy 2-butanone 4-phosphate synthase / GTP cyclohydrolase II: ribB.
Step 6: 5-Amino-6-(1-D-ribitylamino)uracil + L-3,4-Dihydroxybutan-2-one 4-phosphate => 6,7-Dimethyl-8-(D-ribityl)lumazine. 5-Amino-6-(1-D-ribitylamino)uracil + L-3,4-Dihydroxybutan-2-one 4-phosphate <=> 6,7-Dimethyl-8-(D-ribityl)lumazine + 2 H2O + Orthophosphate (R04457, EC 2.5.1.78). Catalysed by 6,7-dimethyl-8-ribityllumazine synthase: ribH (SAMCFNEI73_Ch1288), ribH (SAMCFNEI73_Ch2510).
Step 7: 6,7-Dimethyl-8-(D-ribityl)lumazine => Riboflavin. 2 6,7-Dimethyl-8-(D-ribityl)lumazine <=> Riboflavin + 5-Amino-6-(1-D-ribitylamino)uracil (R00066, EC 2.5.1.9). Catalysed by riboflavin synthase: ribE (SAMCFNEI73_Ch1280).
Step 8: Riboflavin => FMN. ATP + Riboflavin <=> ADP + FMN (R00549, EC 2.7.1.26). Catalysed by riboflavin kinase / FMN adenylyltransferase: ribF (SAMCFNEI73_Ch0834).
Step 9: FMN => FAD. ATP + FMN <=> Diphosphate + FAD (R00161, EC 2.7.7.2). Catalysed by riboflavin kinase / FMN adenylyltransferase: ribF.

## Pimeloyl-ACP biosynthesis, BioC-BioH pathway, malonyl-ACP => pimeloyl-ACP (module M00572, partly present)
Step 1: Malonyl-[acyl-carrier protein] => Malonyl-[acp] methyl ester. Reaction R09543. No gene is listed for this step.
Step 2: Malonyl-[acp] methyl ester => 3-Ketoglutaryl-[acp] methyl ester. Malonyl-[acp] methyl ester + Malonyl-[acyl-carrier protein] <=> 3-Ketoglutaryl-[acp] methyl ester + CO2 + Acyl-carrier protein (R10115, EC 2.3.1.179, 2.3.1.41). Catalysed by 3-oxoacyl-[acyl-carrier-protein] synthase I: fabB (SAMCFNEI73_Ch0270), SAMCFNEI73_pC0156; 3-oxoacyl-[acyl-carrier-protein] synthase II: fabF (SAMCFNEI73_Ch1206), fabF (SAMCFNEI73_Ch1309), fabF (SAMCFNEI73_Ch2181), fabF (SAMCFNEI73_Ch2182).
Step 3: 3-Ketoglutaryl-[acp] methyl ester => 3-Hydroxyglutaryl-[acp] methyl ester. 3-Ketoglutaryl-[acp] methyl ester + NADPH + H+ <=> 3-Hydroxyglutaryl-[acp] methyl ester + NADP+ (R10116, EC 1.1.1.100). Catalysed by 3-oxoacyl-[acyl-carrier protein] reductase: nodG (SAMCFNEI73_Ch1204), fabG (SAMCFNEI73_Ch3458), SAMCFNEI73_pC0922, fabG (SAMCFNEI73_pC1383), bacC (SAMCFNEI73_pC1609), fabG (SAMCFNEI73_pC1950).
Step 4: 3-Hydroxyglutaryl-[acp] methyl ester => Enoylglutaryl-[acp] methyl ester. 3-Hydroxyglutaryl-[acp] methyl ester <=> Enoylglutaryl-[acp] methyl ester + H2O (R10117, EC 4.2.1.59). Catalysed by 3-hydroxyacyl-[acyl-carrier-protein] dehydratase: fabZ (SAMCFNEI73_Ch1635), SAMCFNEI73_Ch2183.
Step 5: Enoylglutaryl-[acp] methyl ester => Glutaryl-[acp] methyl ester. Enoylglutaryl-[acp] methyl ester + NADPH + H+ <=> Glutaryl-[acp] methyl ester + NADP+ (R10118, EC 1.3.1.10). Catalysed by enoyl-[acyl-carrier protein] reductase I: fabI (SAMCFNEI73_Ch0271), fabI (SAMCFNEI73_Ch0949), fabI (SAMCFNEI73_Ch2306).
Step 6: Glutaryl-[acp] methyl ester => 3-Ketopimeloyl-[acp] methyl ester. Glutaryl-[acp] methyl ester + Malonyl-[acyl-carrier protein] <=> 3-Ketopimeloyl-[acp] methyl ester + CO2 + Acyl-carrier protein (R10119, EC 2.3.1.179, 2.3.1.41). Catalysed by 3-oxoacyl-[acyl-carrier-protein] synthase I: fabB, SAMCFNEI73_pC0156; 3-oxoacyl-[acyl-carrier-protein] synthase II: fabF.
Step 7: 3-Ketopimeloyl-[acp] methyl ester => 3-Hydroxypimeloyl-[acp] methyl ester. 3-Ketopimeloyl-[acp] methyl ester + NADPH + H+ <=> 3-Hydroxypimeloyl-[acp] methyl ester + NADP+ (R10120, EC 1.1.1.100). Catalysed by 3-oxoacyl-[acyl-carrier protein] reductase: nodG, fabG, SAMCFNEI73_pC0922, bacC.
Step 8: 3-Hydroxypimeloyl-[acp] methyl ester => Enoylpimeloyl-[acp] methyl ester. 3-Hydroxypimeloyl-[acp] methyl ester <=> Enoylpimeloyl-[acp] methyl ester + H2O (R10121, EC 4.2.1.59). Catalysed by 3-hydroxyacyl-[acyl-carrier-protein] dehydratase: fabZ, SAMCFNEI73_Ch2183.
Step 9: Enoylpimeloyl-[acp] methyl ester => Pimeloyl-[acyl-carrier protein] methyl ester. Enoylpimeloyl-[acp] methyl ester + NADPH + H+ <=> Pimeloyl-[acyl-carrier protein] methyl ester + NADP+ (R10122, EC 1.3.1.10). Catalysed by enoyl-[acyl-carrier protein] reductase I: fabI.
Step 10: Pimeloyl-[acyl-carrier protein] methyl ester => Pimeloyl-[acyl-carrier protein]. Reaction R09725. No gene is listed for this step.

## De novo pyrimidine biosynthesis, glutamine (+ PRPP) => UMP (module M00051, partly present)
Step 1: L-Glutamine => Carbamoyl phosphate. 2 ATP + L-Glutamine + HCO3- + H2O <=> 2 ADP + Orthophosphate + L-Glutamate + Carbamoyl phosphate (R00575, EC 6.3.5.5). Catalysed by carbamoyl-phosphate synthase large subunit: carB (SAMCFNEI73_Ch1962), SAMCFNEI73_pC0785; carbamoyl-phosphate synthase small subunit: carA (SAMCFNEI73_Ch2615).
Step 2: Carbamoyl phosphate => N-Carbamoyl-L-aspartate. Carbamoyl phosphate + L-Aspartate <=> Orthophosphate + N-Carbamoyl-L-aspartate (R01397, EC 2.1.3.2). Catalysed by aspartate carbamoyltransferase catalytic subunit: pyrB (SAMCFNEI73_Ch1423).
Step 3: N-Carbamoyl-L-aspartate => (S)-Dihydroorotate. (S)-Dihydroorotate + H2O <=> N-Carbamoyl-L-aspartate (R01993, EC 3.5.2.3). Catalysed by dihydroorotase: pyrC (SAMCFNEI73_Ch0484), pyrC (SAMCFNEI73_Ch1422).
Step 4: (S)-Dihydroorotate => Orotate. (S)-Dihydroorotate + Quinone <=> Orotate + Hydroquinone (R01868, EC 1.3.5.2). Catalysed by dihydroorotate dehydrogenase: pyrD (SAMCFNEI73_Ch0541).
Step 5: Orotate + 5-Phospho-alpha-D-ribose 1-diphosphate => Orotidine 5'-phosphate. Orotidine 5'-phosphate + Diphosphate <=> Orotate + 5-Phospho-alpha-D-ribose 1-diphosphate (R01870, EC 2.4.2.10). Catalysed by orotate phosphoribosyltransferase: pyrE (SAMCFNEI73_Ch0485).
Step 6: Orotidine 5'-phosphate => UMP. Orotidine 5'-phosphate <=> UMP + CO2 (R00965, EC 4.1.1.23). Catalysed by orotidine-5'-phosphate decarboxylase: pyrF (SAMCFNEI73_Ch0326).

## Ubiquinone biosynthesis, prokaryotes, chorismate (+ polyprenyl-PP) => ubiquinol (module M00117, partly present)
Step 1: Chorismate <=> 4-Hydroxybenzoate. Reaction R01302. No gene is listed for this step.
Step 2: 4-Hydroxybenzoate + all-trans-Polyprenyl diphosphate => 4-Hydroxy-3-polyprenylbenzoate. all-trans-Polyprenyl diphosphate + 4-Hydroxybenzoate <=> 4-Hydroxy-3-polyprenylbenzoate + Diphosphate (R05000, EC 2.5.1.39). Catalysed by 4-hydroxybenzoate polyprenyltransferase: ubiA (SAMCFNEI73_Ch0904).
Step 3: 4-Hydroxy-3-polyprenylbenzoate => 2-Polyprenylphenol. Reaction R04985. No gene is listed for this step.
Step 4: 2-Polyprenylphenol => 2-Polyprenyl-6-hydroxyphenol. Reaction R08768. No gene is listed for this step.
Step 5: 2-Polyprenyl-6-hydroxyphenol => 2-Polyprenyl-6-methoxyphenol. 2-Polyprenyl-6-hydroxyphenol + S-Adenosyl-L-methionine <=> 2-Polyprenyl-6-methoxyphenol + S-Adenosyl-L-homocysteine (R08769, EC 2.1.1.222). Catalysed by 2-polyprenyl-6-hydroxyphenyl methylase / 3-demethylubiquinone-9 3-methyltransferase: ubiG (SAMCFNEI73_Ch2986).
Step 6: 2-Polyprenyl-6-methoxyphenol => 2-Methoxy-6-all-trans-polyprenyl-1,4-benzoquinol. 2-Polyprenyl-6-methoxyphenol + Oxygen <=> 2-Methoxy-6-all-trans-polyprenyl-1,4-benzoquinol + H2O (R12658, EC 1.14.13.-). Catalysed by 2-octaprenyl-6-methoxyphenol hydroxylase: SAMCFNEI73_Ch1721, SAMCFNEI73_Ch3574.
Step 7: 2-Methoxy-6-all-trans-polyprenyl-1,4-benzoquinol => 5-Methoxy-2-methyl-3-(all-trans-polyprenyl)benzene-1,4-diol. S-Adenosyl-L-methionine + 2-Methoxy-6-all-trans-polyprenyl-1,4-benzoquinol <=> S-Adenosyl-L-homocysteine + 5-Methoxy-2-methyl-3-(all-trans-polyprenyl)benzene-1,4-diol (R09737, EC 2.1.1.201). Catalysed by demethylmenaquinone methyltransferase / 2-methoxy-6-polyprenyl-1,4-benzoquinol methylase: ubiE (SAMCFNEI73_Ch0368).
Step 8: 5-Methoxy-2-methyl-3-(all-trans-polyprenyl)benzene-1,4-diol => 3-Demethylubiquinol. Reaction R12067. No gene is listed for this step.
Step 9: 3-Demethylubiquinol => Ubiquinol. S-Adenosyl-L-methionine + 3-Demethylubiquinol <=> S-Adenosyl-L-homocysteine + Ubiquinol (R12657, EC 2.1.1.64). Catalysed by 2-polyprenyl-6-hydroxyphenyl methylase / 3-demethylubiquinone-9 3-methyltransferase: ubiG.

## Pyridoxal phosphate biosynthesis, erythrose-4P => pyridoxal-P (module M00124, partly present)
Step 1: D-Erythrose 4-phosphate <=> 4-Phospho-D-erythronate. Reaction R01825. No gene is listed for this step.
Step 2: 4-Phospho-D-erythronate <=> 2-Oxo-3-hydroxy-4-phosphobutanoate. Reaction R04210. No gene is listed for this step.
Step 3: 2-Oxo-3-hydroxy-4-phosphobutanoate <=> O-Phospho-4-hydroxy-L-threonine. O-Phospho-4-hydroxy-L-threonine + 2-Oxoglutarate <=> 2-Oxo-3-hydroxy-4-phosphobutanoate + L-Glutamate (R05085, EC 2.6.1.52). Catalysed by phosphoserine aminotransferase: serC (SAMCFNEI73_Ch3139).
Step 4: O-Phospho-4-hydroxy-L-threonine => 2-Amino-3-oxo-4-phosphonooxybutyrate. O-Phospho-4-hydroxy-L-threonine + NAD+ <=> 2-Amino-3-oxo-4-phosphonooxybutyrate + NADH + H+ (R05681, EC 1.1.1.262). Catalysed by 4-hydroxythreonine-4-phosphate dehydrogenase: pdxA (SAMCFNEI73_Ch1211), pdxA (SAMCFNEI73_pC0522).
Step 5: 2-Amino-3-oxo-4-phosphonooxybutyrate => 3-Amino-2-oxopropyl phosphate. 2-Amino-3-oxo-4-phosphonooxybutyrate <=> 3-Amino-2-oxopropyl phosphate + CO2 (R07406, EC 1.1.1.262). Catalysed by 4-hydroxythreonine-4-phosphate dehydrogenase: pdxA.
Step 6: 3-Amino-2-oxopropyl phosphate => Pyridoxine phosphate. 3-Amino-2-oxopropyl phosphate + 1-Deoxy-D-xylulose 5-phosphate <=> Pyridoxine phosphate + Orthophosphate + 2 H2O (R05838, EC 2.6.99.2). Catalysed by pyridoxine 5-phosphate synthase: pdxJ (SAMCFNEI73_Ch2368).
Step 7: Pyridoxine phosphate => Pyridoxal phosphate. Pyridoxine phosphate + Oxygen <=> Hydrogen peroxide + Pyridoxal phosphate (R00278, EC 1.4.3.5). Catalysed by pyridoxamine 5'-phosphate oxidase: pdxH (SAMCFNEI73_Ch0945), SAMCFNEI73_pC1521.

## Thiamine biosynthesis, prokaryotes, AIR (+ DXP/glycine) => TMP/TPP (module M00895, partly present)
Step 1: Sulfur-carrier protein => Adenylyl-[sulfur-carrier protein]. Reaction R07459. No gene is listed for this step.
Step 2: Adenylyl-[sulfur-carrier protein] => Thiocarboxy-[sulfur-carrier protein]. Reaction R07461. No gene is listed for this step.
Step 3: New starting compound: Glycine => Iminoglycine. Glycine + Oxygen <=> Iminoglycine + Hydrogen peroxide (R07463, EC 1.4.3.19). Catalysed by glycine oxidase: thiO (SAMCFNEI73_Ch2734), thiO (SAMCFNEI73_pC1979).
Step 4: 1-Deoxy-D-xylulose 5-phosphate + Iminoglycine + Thiocarboxy-[sulfur-carrier protein] => 2-[(2R,5Z)-2-Carboxy-4-methylthiazol-5(2H)-ylidene]ethyl phosphate. 1-Deoxy-D-xylulose 5-phosphate + Iminoglycine + Thiocarboxy-[sulfur-carrier protein] <=> 2-[(2R,5Z)-2-Carboxy-4-methylthiazol-5(2H)-ylidene]ethyl phosphate + Sulfur-carrier protein + 2 H2O (R10247, EC 2.8.1.10). Catalysed by thiazole synthase: thiG (SAMCFNEI73_pC1981).
Step 5: 2-[(2R,5Z)-2-Carboxy-4-methylthiazol-5(2H)-ylidene]ethyl phosphate => 2-(2-Carboxy-4-methylthiazol-5-yl)ethyl phosphate. Reaction R09977. No gene is listed for this step.
Step 6: New starting compound: Aminoimidazole ribotide => 4-Amino-2-methyl-5-(phosphooxymethyl)pyrimidine. Aminoimidazole ribotide + S-Adenosyl-L-methionine <=> 4-Amino-2-methyl-5-(phosphooxymethyl)pyrimidine + 5'-Deoxyadenosine + L-Methionine + Formate + CO (R03472, EC 4.1.99.17). Catalysed by phosphomethylpyrimidine synthase: thiC (SAMCFNEI73_pC1978).
Step 7: 4-Amino-2-methyl-5-(phosphooxymethyl)pyrimidine => 4-Amino-5-hydroxymethyl-2-methylpyrimidine diphosphate. ATP + 4-Amino-2-methyl-5-(phosphooxymethyl)pyrimidine <=> ADP + 4-Amino-5-hydroxymethyl-2-methylpyrimidine diphosphate (R04509, EC 2.7.4.7). Catalysed by hydroxymethylpyrimidine/phosphomethylpyrimidine kinase: thiD (SAMCFNEI73_pC1267).
Step 8: 4-Amino-5-hydroxymethyl-2-methylpyrimidine diphosphate + 2-(2-Carboxy-4-methylthiazol-5-yl)ethyl phosphate => Thiamin monophosphate. 4-Amino-5-hydroxymethyl-2-methylpyrimidine diphosphate + 2-(2-Carboxy-4-methylthiazol-5-yl)ethyl phosphate <=> Thiamin monophosphate + Diphosphate + CO2 (R10712, EC 2.5.1.3). Catalysed by thiamine-phosphate pyrophosphorylase: thiE (SAMCFNEI73_Ch3201), thiE (SAMCFNEI73_pC1982).
Step 9: Thiamin monophosphate => Thiamin diphosphate. Reaction R00617. No gene is listed for this step.

## NAD biosynthesis, aspartate => quinolinate => NAD (module M00115, partly present)
Step 1: L-Aspartate => Iminoaspartate. L-Aspartate + Oxygen <=> Iminoaspartate + Hydrogen peroxide (R00481, EC 1.4.3.16). Catalysed by L-aspartate oxidase: nadB (SAMCFNEI73_Ch1162).
Step 2: Iminoaspartate => Quinolinate. Reaction R04292. No gene is listed for this step.
Step 3: Quinolinate => Nicotinate D-ribonucleotide. Nicotinate D-ribonucleotide + Diphosphate + CO2 <=> Quinolinate + 5-Phospho-alpha-D-ribose 1-diphosphate (R03348, EC 2.4.2.19). Catalysed by nicotinate-nucleotide pyrophosphorylase (carboxylating): nadC (SAMCFNEI73_Ch1163).
Step 4: Nicotinate D-ribonucleotide => Deamino-NAD+. ATP + Nicotinate D-ribonucleotide <=> Diphosphate + Deamino-NAD+ (R03005, EC 2.7.7.18). Catalysed by nicotinate-nucleotide adenylyltransferase: nadD (SAMCFNEI73_Ch3541).
Step 5: Deamino-NAD+ => NAD+. ATP + Deamino-NAD+ + Ammonia <=> AMP + Diphosphate + NAD+ (R00189, EC 6.3.1.5). Catalysed by NAD+ synthase: nadE (SAMCFNEI73_Ch2073), nadE (SAMCFNEI73_pC1341).

## Pantothenate biosynthesis, valine/L-aspartate => pantothenate (module M00119, partly present)
Step 1: L-Valine <=> 3-Methyl-2-oxobutanoic acid. L-Valine + 2-Oxoglutarate <=> 3-Methyl-2-oxobutanoic acid + L-Glutamate (R01214, EC 2.6.1.42). Catalysed by branched-chain amino acid aminotransferase: ilvE (SAMCFNEI73_Ch0146), ilvE (SAMCFNEI73_Ch1040).
Step 2: 3-Methyl-2-oxobutanoic acid => 2-Dehydropantoate. 5,10-Methylenetetrahydrofolate + 3-Methyl-2-oxobutanoic acid + H2O <=> Tetrahydrofolate + 2-Dehydropantoate (R01226, EC 2.1.2.11). Catalysed by 3-methyl-2-oxobutanoate hydroxymethyltransferase: panB (SAMCFNEI73_Ch2449), panB (SAMCFNEI73_pC1128).
Step 3: 2-Dehydropantoate => (R)-Pantoate. Reaction R02472. No gene is listed for this step.
Step 4: New starting compound: L-Aspartate => beta-Alanine. L-Aspartate <=> beta-Alanine + CO2 (R00489, EC 4.1.1.11). Catalysed by aspartate 1-decarboxylase: panD (SAMCFNEI73_pC0860).
Step 5: (R)-Pantoate + beta-Alanine => Pantothenate. ATP + (R)-Pantoate + beta-Alanine <=> AMP + Diphosphate + Pantothenate (R02473, EC 6.3.2.1). Catalysed by pantoate--beta-alanine ligase: panC (SAMCFNEI73_Ch2450).

## Further reactions
- Demethylmenaquinol => Menaquinol. Demethylmenaquinol + S-Adenosyl-L-methionine <=> Menaquinol + S-Adenosyl-L-homocysteine (R09736, EC 2.1.1.163). Catalysed by demethylmenaquinone methyltransferase / 2-methoxy-6-polyprenyl-1,4-benzoquinol methylase: ubiE.
- Coproporphyrin III => Fe-coproporphyrin III. Fe-coproporphyrin III + 2 H+ <=> Coproporphyrin III + Fe2+ (R11329, EC 4.99.1.9). Catalysed by protoporphyrin/coproporphyrin ferrochelatase: hemH.
- Glycine => 5-Aminolevulinate. Succinyl-CoA + Glycine <=> 5-Aminolevulinate + CoA + CO2 (R00830, EC 2.3.1.37). Catalysed by 5-aminolevulinate synthase: hemA (SAMCFNEI73_Ch3434).
- Sirohydrochlorin => Siroheme. Siroheme + 2 H+ <=> Fe2+ + Sirohydrochlorin (R02864, EC 4.99.1.4). Catalysed by uroporphyrin-III C-methyltransferase / precorrin-2 dehydrogenase / sirohydrochlorin ferrochelatase: cysG.
- D-Glucose 1-phosphate => UDP-glucose. UTP + D-Glucose 1-phosphate <=> Diphosphate + UDP-glucose (R00289, EC 2.7.7.9). Catalysed by UTP--glucose-1-phosphate uridylyltransferase: exoN (SAMCFNEI73_Ch3239), exoN (SAMCFNEI73_pC1265).
- UDP-glucose => UDP-glucuronate. UDP-glucose + H2O + 2 NAD+ <=> UDP-glucuronate + 2 NADH + 2 H+ (R00286, EC 1.1.1.22). Catalysed by UDPglucose 6-dehydrogenase: rkpK (SAMCFNEI73_Ch1149).
- L-Gulonate => L-Gulono-1,4-lactone. L-Gulono-1,4-lactone + H2O <=> L-Gulonate (R02933, EC 3.1.1.17). Catalysed by gluconolactonase: gnl (SAMCFNEI73_pC0284).
- Thiamin monophosphate => Thiamine. Thiamin monophosphate + H2O <=> Thiamine + Orthophosphate (R02135, EC 3.1.3.1). Catalysed by alkaline phosphatase: phoB.
- Thiamine => Thiamin diphosphate. ATP + Thiamine <=> AMP + Thiamin diphosphate (R00619, EC 2.7.6.2). Catalysed by thiamine pyrophosphokinase: SAMCFNEI73_Ch3631.
- 3-Aminopropanal => beta-Alanine. 3-Aminopropanal + NAD+ + H2O <=> beta-Alanine + NADH + H+ (R00904, EC 1.2.1.3). Catalysed by aldehyde dehydrogenase (NAD+): ald (SAMCFNEI73_Ch2874), dhaS (SAMCFNEI73_pC0646), dhaS (SAMCFNEI73_pC0899).
- 8-Amino-7-(carboxyamino)nonanoate => Dethiobiotin. 8-Amino-7-(carboxyamino)nonanoate + ATP <=> Dethiobiotin + ADP + Orthophosphate (R12934, EC 6.3.3.3). Catalysed by dethiobiotin synthetase: bioD.
- Chorismate => 4-Amino-4-deoxychorismate. Chorismate + L-Glutamine <=> 4-Amino-4-deoxychorismate + L-Glutamate (R01716, EC 2.6.1.85). Catalysed by para-aminobenzoate synthetase component I: pabB (SAMCFNEI73_Ch3219).
- 4-Amino-4-deoxychorismate => 4-Aminobenzoate. 4-Amino-4-deoxychorismate <=> 4-Aminobenzoate + Pyruvate (R05553, EC 4.1.3.38). Catalysed by 4-amino-4-deoxychorismate lyase: SAMCFNEI73_Ch3220.
- Phylloquinone => Phylloquinol. Phylloquinone + NADH + H+ <=> Phylloquinol + NAD+ (R03816, EC 1.6.5.2). Catalysed by NAD(P)H dehydrogenase (quinone): SAMCFNEI73_Ch0294; NAD(P)H dehydrogenase (quinone): qorB (SAMCFNEI73_Ch2365).
- Heme => Heme O. Heme + H2O + trans,trans-Farnesyl diphosphate <=> Heme O + Diphosphate (R07411, EC 2.5.1.141). Catalysed by heme o synthase: ctaB (SAMCFNEI73_Ch0957).
- Heme O => Heme A. Heme O + H2O + 2 Acceptor <=> Heme A + 2 Reduced acceptor (R07412, EC 1.17.99.9). Catalysed by heme a synthase: ctaA (SAMCFNEI73_Ch1349).
- GTP => 7,8-Dihydroneopterin 3'-triphosphate. GTP + H2O <=> 7,8-Dihydroneopterin 3'-triphosphate + Formate (R00424, EC 3.5.4.16). Catalysed by GTP cyclohydrolase IA: folE.
- 7,8-Dihydroneopterin 3'-triphosphate => 6-Pyruvoyltetrahydropterin. 7,8-Dihydroneopterin 3'-triphosphate <=> 6-Pyruvoyltetrahydropterin + Triphosphate (R04286, EC 4.2.3.12). Catalysed by 6-pyruvoyltetrahydropterin/6-carboxytetrahydropterin synthase: SAMCFNEI73_pC1243.
- 4-Methyl-5-(2-phosphooxyethyl)thiazole + 4-Amino-5-hydroxymethyl-2-methylpyrimidine diphosphate => Thiamin monophosphate. 4-Amino-5-hydroxymethyl-2-methylpyrimidine diphosphate + 4-Methyl-5-(2-phosphooxyethyl)thiazole <=> Diphosphate + Thiamin monophosphate (R03223, EC 2.5.1.3). Catalysed by thiamine-phosphate pyrophosphorylase: thiE.
- Menaquinone => Menaquinol. Menaquinone + H+ + NADH <=> Menaquinol + NAD+ (R02964, EC 1.6.5.2). Catalysed by NAD(P)H dehydrogenase (quinone): SAMCFNEI73_Ch0294; NAD(P)H dehydrogenase (quinone): qorB.
- NAD+ => NADP+. ATP + NAD+ <=> ADP + NADP+ (R00104, EC 2.7.1.23). Catalysed by NAD+ kinase: ppnK (SAMCFNEI73_Ch1453).
- Dihydrofolate <=> Folate. Dihydrofolate + NAD+ <=> Folate + NADH + H+ (R02235, EC 1.5.1.3). Catalysed by dihydrofolate reductase: folA.
- Folate => Tetrahydrofolate. Tetrahydrofolate + 2 NAD+ <=> Folate + 2 NADH + 2 H+ (R00937, EC 1.5.1.3). Catalysed by dihydrofolate reductase: folA.
- Tetrahydrofolate <=> THF-L-glutamate. ATP + Tetrahydrofolate + L-Glutamate <=> ADP + Orthophosphate + THF-L-glutamate (R00942, EC 6.3.2.17). Catalysed by dihydrofolate synthase / folylpolyglutamate synthase: folC.
- Folate => Tetrahydrofolate. Tetrahydrofolate + 2 NADP+ <=> Folate + 2 NADPH + 2 H+ (R00940, EC 1.5.1.3). Catalysed by dihydrofolate reductase: folA.
- Dihydrofolate <=> Folate. Dihydrofolate + NADP+ <=> Folate + NADPH + H+ (R02236, EC 1.5.1.3). Catalysed by dihydrofolate reductase: folA.
- UDP-glucuronate <=> UDP-D-galacturonate (R01385, EC 5.1.3.6). Catalysed by UDP-glucuronate 4-epimerase: lspL (SAMCFNEI73_Ch1150).
- 4-Amino-5-hydroxymethyl-2-methylpyrimidine => 4-Amino-2-methyl-5-(phosphooxymethyl)pyrimidine. ATP + 4-Amino-5-hydroxymethyl-2-methylpyrimidine <=> ADP + 4-Amino-2-methyl-5-(phosphooxymethyl)pyrimidine (R03471, EC 2.7.1.49). Catalysed by hydroxymethylpyrimidine/phosphomethylpyrimidine kinase: thiD.
- Enzyme N6-(dihydrolipoyl)lysine <=> Enzyme N6-(lipoyl)lysine. Enzyme N6-(dihydrolipoyl)lysine + NAD+ <=> Enzyme N6-(lipoyl)lysine + NADH + H+ (R07618, EC 1.8.1.4). Catalysed by dihydrolipoyl dehydrogenase: lpdA (SAMCFNEI73_Ch1579), lpdA (SAMCFNEI73_Ch3365), lpdA (SAMCFNEI73_Ch3492), lpdA (SAMCFNEI73_pC1613).
- Pyridoxal <=> Pyridoxal phosphate. ATP + Pyridoxal <=> ADP + Pyridoxal phosphate (R00174, EC 2.7.1.35). Catalysed by pyridoxine kinase: pdxY (SAMCFNEI73_Ch3704).
- L-Methionine => S-Adenosyl-L-methionine. Orthophosphate + Diphosphate + S-Adenosyl-L-methionine <=> ATP + L-Methionine + H2O (R00177, EC 2.5.1.6). Catalysed by S-adenosylmethionine synthetase: metK (SAMCFNEI73_Ch0422).
- Nicotinamide => Nicotinate. Nicotinamide + H2O <=> Nicotinate + Ammonia (R01268, EC 3.5.1.19). Catalysed by nicotinamidase/pyrazinamidase: pncA (SAMCFNEI73_Ch0571).
- Nicotinate => Nicotinate D-ribonucleotide. Nicotinate D-ribonucleotide + Diphosphate + ADP + Orthophosphate <=> Nicotinate + 5-Phospho-alpha-D-ribose 1-diphosphate + ATP + H2O + H+ (R01724, EC 6.3.4.21). Catalysed by nicotinate phosphoribosyltransferase: pncB (SAMCFNEI73_Ch0572).
- Cob(I)alamin => Cobamide coenzyme. ATP + Cob(I)alamin <=> Triphosphate + Cobamide coenzyme (R01492, EC 2.5.1.17). Catalysed by cob(I)alamin adenosyltransferase: cobO; cob(I)alamin adenosyltransferase: cobO.
- Pyridoxine <=> Pyridoxine phosphate. ATP + Pyridoxine <=> ADP + Pyridoxine phosphate (R01909, EC 2.7.1.35). Catalysed by pyridoxine kinase: pdxY.
- 3-(4-Hydroxyphenyl)pyruvate => Homogentisate. 3-(4-Hydroxyphenyl)pyruvate + Oxygen <=> Homogentisate + CO2 (R02521, EC 1.13.11.27). Catalysed by 4-hydroxyphenylpyruvate dioxygenase: hpd (SAMCFNEI73_Ch3374).
- L-Cysteine => [Enzyme]-S-sulfanylcysteine. [Enzyme]-cysteine + L-Cysteine <=> [Enzyme]-S-sulfanylcysteine + L-Alanine (R07460, EC 2.8.1.7). Catalysed by cysteine desulfurase: nifS (SAMCFNEI73_Ch1926), nifS (SAMCFNEI73_pB0095), SAMCFNEI73_pB0505.
- Reduced FMN => Dimethylbenzimidazole. Reduced FMN + Oxygen <=> Dimethylbenzimidazole + D-Erythrose 4-phosphate + H2O (R09083, EC 1.13.11.79). Catalysed by 5,6-dimethylbenzimidazole synthase: bluB (SAMCFNEI73_Ch2071).
- 7,8-Dihydrobiopterin => Tetrahydrobiopterin. Tetrahydrobiopterin + NADP+ <=> 7,8-Dihydrobiopterin + NADPH + H+ (R11765, EC 1.5.1.3). Catalysed by dihydrofolate reductase: folA.
- THF-polyglutamate <=> THF-polyglutamate. ATP + THF-polyglutamate(n) + L-Glutamate <=> ADP + Orthophosphate + THF-polyglutamate(n+1) (R04241, EC 6.3.2.17). Catalysed by dihydrofolate synthase / folylpolyglutamate synthase: folC.

## Modules complete in this genome
- Tetrahydrofolate biosynthesis, GTP => THF (M00126)
- Adenine ribonucleotide biosynthesis, IMP => ADP,ATP (M00049)
- Pyrimidine ribonucleotide biosynthesis, UMP => UDP/UTP,CDP/CTP (M00052)
- C1-unit interconversion, prokaryotes (M00140)
- Glutathione biosynthesis, glutamate => glutathione (M00118)
- Coenzyme A biosynthesis, pantothenate => CoA (M00120)
- Biotin biosynthesis, pimeloyl-ACP/CoA => biotin (M00123)
- Lipoic acid biosynthesis, plants and bacteria, octanoyl-ACP => dihydrolipoyl-E2/H (M00881)
- Molybdenum cofactor biosynthesis, GTP => molybdenum cofactor (M00880)
- Cobalamin biosynthesis, aerobic, uroporphyrinogen III => precorrin 2 => cobyrinate a,c-diamide (M00925)
